Glycolysis / Gluconeogenesis in an organism or community that the file does not name
Subsystem of 4F10 (sirno/niche_expansion_data), a genome-scale metabolic model of an organism or community that the file does not name. It holds 18 reactions and 29 genes.
The model file names no subsystems; reactions are grouped by the subsystem or pathway that their identifiers have in BiGG, VMH, KEGG or MetaCyc, so a group may be only a fragment of its pathway.

- D-Glycerate 2-phosphate <-> H2O + Phosphoenolpyruvate in the cytosol. Enolase (EC 4.2.1.11), encoded by SEED_fig_6666666_336700_peg_2573.
- ADP + H+ + Phosphoenolpyruvate -> ATP + Pyruvate in the cytosol. Pyruvate kinase (EC 2.7.1.40), encoded by SEED_fig_6666666_336700_peg_1007 or SEED_fig_6666666_336700_peg_2226.
- CoA + NAD+ + Pyruvate -> Acetyl-CoA + CO2 + NADH in the cytosol. Pyruvate dehydrogenase (EC 2.3.1.12), encoded by SEED_fig_6666666_336700_peg_1296 or SEED_fig_6666666_336700_peg_1977 or SEED_fig_6666666_336700_peg_2714 or (SEED_fig_6666666_336700_peg_1977 and SEED_fig_6666666_336700_peg_700) or (SEED_fig_6666666_336700_peg_2714 and SEED_fig_6666666_336700_peg_587) or (SEED_fig_6666666_336700_peg_1977 and SEED_fig_6666666_336700_peg_1978 and SEED_fig_6666666_336700_peg_1979).
- Beta D glucose 6 phosphate <-> D-Fructose 6-phosphate in the cytosol. Glucose 6 phosphate isomerase (EC 5.3.1.9), encoded by SEED_fig_6666666_336700_peg_940.
- ATP + D-Fructose 6-phosphate -> ADP + D-Fructose 1,6-bisphosphate + H+ in the cytosol. Phosphofructokinase (EC 2.7.1.11), encoded by SEED_fig_6666666_336700_peg_790.
- D-Fructose 1,6-bisphosphate <-> Dihydroxyacetone phosphate + Glyceraldehyde 3-phosphate in the cytosol. Fructose-bisphosphate aldolase (EC 4.1.2.13), encoded by SEED_fig_6666666_336700_peg_1036.
- Dihydroxyacetone phosphate <-> Glyceraldehyde 3-phosphate in the cytosol. Triose-phosphate isomerase (EC 5.3.1.1), encoded by SEED_fig_6666666_336700_peg_1037 or SEED_fig_6666666_336700_peg_2276.
- Glyceraldehyde 3-phosphate + NAD+ + Phosphate <-> 3-Phospho-D-glyceroyl phosphate + H+ + NADH in the cytosol. Glyceraldehyde-3-phosphate dehydrogenase (EC 1.2.1.59), encoded by SEED_fig_6666666_336700_peg_1853 or SEED_fig_6666666_336700_peg_2227 or SEED_fig_6666666_336700_peg_833.
- 3-Phospho-D-glyceroyl phosphate + H+ + NADPH -> Glyceraldehyde 3-phosphate + NADP+ + Phosphate in the cytosol. Glyceraldehyde-3-phosphate dehydrogenase (NAD(P)+) (phosphorylating) (EC 1.2.1.59), encoded by SEED_fig_6666666_336700_peg_1853.
- 3-Phospho-D-glycerate + ATP <-> 3-Phospho-D-glyceroyl phosphate + ADP in the cytosol. Phosphoglycerate kinase (EC 2.7.2.3), encoded by SEED_fig_6666666_336700_peg_1037.
- D-Fructose 1,6-bisphosphate + H2O -> D-Fructose 6-phosphate + Phosphate in the cytosol. Fructose-bisphosphatase (EC 3.1.3.11), encoded by SEED_fig_6666666_336700_peg_1915 or SEED_fig_6666666_336700_peg_3288.
- D-Glucose 6-phosphate <-> D-Fructose 6-phosphate in the cytosol. Glucose-6-phosphate isomerase (EC 5.3.1.9), encoded by SEED_fig_6666666_336700_peg_940.
- ATP + D-Glucose -> ADP + D-Glucose 6-phosphate + H+ in the cytosol. Hexokinase (D-glucose:ATP) (EC 2.7.1.2), encoded by SEED_fig_6666666_336700_peg_1851 or SEED_fig_6666666_336700_peg_3072 or SEED_fig_6666666_336700_peg_3076.
- GTP + Oxaloacetate -> CO2 + GDP + Phosphoenolpyruvate in the cytosol. PEPCK re (EC 4.1.1.32), encoded by SEED_fig_6666666_336700_peg_2146.
- D-Glycerate 2-phosphate <-> 3-Phospho-D-glycerate in the cytosol. Phosphoglycerate mutase (EC 5.4.2.12), encoded by SEED_fig_6666666_336700_peg_1617 or SEED_fig_6666666_336700_peg_2193 or SEED_fig_6666666_336700_peg_290 or SEED_fig_6666666_336700_peg_4020.
- Glycogen + Phosphate -> D-Glucose 1-phosphate in the cytosol. Glycogen phosphorylase, no gene assigned.
- ATP + D-Glucose 1-phosphate + H+ -> ADPglucose + Diphosphate in the cytosol. Glucose-1-phosphate adenylyltransferase (EC 2.7.7.27), encoded by SEED_fig_6666666_336700_peg_3869.
- ADPglucose -> ADP + Glycogen + H+ in the cytosol. Glycogen synthase (ADPGlc) (EC 2.4.1.21), no gene assigned.